A KEGG organism pathway
Organism: Chlamydia trachomatis F/11-96 (Prokaryotes > Bacteria > Chlamydiota > Chlamydia)
Genes are placed on KEGG's reference pathway by orthology. The organism may not use every step.

[Reaction sequence 1]
1. beta-D-Glucose 6-phosphate => D-Glucono-1,5-lactone 6-phosphate. beta-D-Glucose 6-phosphate + NADP+ <=> D-Glucono-1,5-lactone 6-phosphate + NADPH + H+ (R02736, EC 1.1.1.363, 1.1.1.49). Catalysed by glucose-6-phosphate 1-dehydrogenase: O173_01005. Alternatively: beta-D-Glucose 6-phosphate + NAD+ <=> D-Glucono-1,5-lactone 6-phosphate + NADH + H+ (R10907, EC 1.1.1.363). Catalysed by glucose-6-phosphate 1-dehydrogenase: O173_01005.
2. D-Glucono-1,5-lactone 6-phosphate => 6-Phospho-D-gluconate. D-Glucono-1,5-lactone 6-phosphate + H2O <=> 6-Phospho-D-gluconate (R02035, EC 3.1.1.31). Catalysed by 6-phosphogluconolactonase: O173_01010.
3. 6-Phospho-D-gluconate => D-Ribulose 5-phosphate. 6-Phospho-D-gluconate + NADP+ <=> D-Ribulose 5-phosphate + CO2 + NADPH + H+ (R01528, EC 1.1.1.44). Catalysed by 6-phosphogluconate dehydrogenase: O173_00350. Alternatively: 6-Phospho-D-gluconate + NAD+ <=> D-Ribulose 5-phosphate + CO2 + NADH + H+ (R10221, EC 1.1.1.343). Catalysed by 6-phosphogluconate dehydrogenase: O173_00350.
4. D-Ribulose 5-phosphate <=> D-Xylulose 5-phosphate (R01529, EC 5.1.3.1). Catalysed by ribulose-phosphate 3-epimerase: O173_00655.
5. From the product of step 3: D-Ribulose 5-phosphate <=> D-Ribose 5-phosphate. D-Ribose 5-phosphate <=> D-Ribulose 5-phosphate (R01056, EC 5.3.1.6). Catalysed by ribose 5-phosphate isomerase A: O173_01155.
6. D-Ribose 5-phosphate + D-Xylulose 5-phosphate <=> Sedoheptulose 7-phosphate + D-Glyceraldehyde 3-phosphate. Sedoheptulose 7-phosphate + D-Glyceraldehyde 3-phosphate <=> D-Ribose 5-phosphate + D-Xylulose 5-phosphate (R01641, EC 2.2.1.1). Catalysed by transketolase: O173_04190.
7. Sedoheptulose 7-phosphate + D-Glyceraldehyde 3-phosphate <=> D-Erythrose 4-phosphate + D-Fructose 6-phosphate (R08575, EC 2.2.1.2). Catalysed by transaldolase: O173_01680.
8. D-Erythrose 4-phosphate + D-Xylulose 5-phosphate <=> D-Fructose 6-phosphate + D-Glyceraldehyde 3-phosphate. D-Fructose 6-phosphate + D-Glyceraldehyde 3-phosphate <=> D-Erythrose 4-phosphate + D-Xylulose 5-phosphate (R01067, EC 2.2.1.1). Catalysed by transketolase: O173_04190.
9. D-Fructose 6-phosphate <=> alpha-D-Glucose 6-phosphate. alpha-D-Glucose 6-phosphate <=> D-Fructose 6-phosphate (R13199, EC 5.3.1.9). Catalysed by glucose-6-phosphate isomerase: pgi (O173_02065).
10. alpha-D-Glucose 6-phosphate <=> beta-D-Glucose 6-phosphate (R02739, EC 5.3.1.9). Catalysed by glucose-6-phosphate isomerase: pgi.

[Further reactions]
  D-Fructose 6-phosphate => D-Fructose 1,6-bisphosphate. ATP + D-Fructose 6-phosphate <=> ADP + D-Fructose 1,6-bisphosphate (R00756, EC 2.7.1.11). Catalysed by 6-phosphofructokinase 1: O173_01105.
  D-Fructose 1,6-bisphosphate <=> D-Glyceraldehyde 3-phosphate. D-Fructose 1,6-bisphosphate <=> Glycerone phosphate + D-Glyceraldehyde 3-phosphate (R01068, EC 4.1.2.13). Catalysed by fructose-bisphosphate aldolase, class I: O173_01165.
  D-Fructose 6-phosphate <=> D-Fructose 1,6-bisphosphate. Diphosphate + D-Fructose 6-phosphate <=> Orthophosphate + D-Fructose 1,6-bisphosphate (R00764, EC 2.7.1.90). Catalysed by diphosphate-dependent phosphofructokinase: O173_01115.
  alpha-D-Glucose 6-phosphate <=> beta-D-Fructose 6-phosphate (R02740, EC 5.3.1.9). Catalysed by glucose-6-phosphate isomerase: pgi.

This pathway is Pentose phosphate pathway - Chlamydia trachomatis F/11-96.
KEGG pathway ctch00030
Class: Metabolism > Carbohydrate metabolism

[Modules complete in this genome]
  Pentose phosphate pathway (Pentose phosphate cycle) (M00004)
  Pentose phosphate pathway, oxidative phase, glucose-6P => ribulose-5P (M00006)
  Pentose phosphate pathway, non-oxidative phase, fructose-6P => ribose-5P (M00007)
